Citric Acid Cycle in Pseudomonas putida KT2440
Subsystem of iJN1463_irrev (pnnl/ChatGEM), a genome-scale metabolic model of Pseudomonas putida KT2440. It holds 10 reactions and 17 genes.
The model file names no subsystems; reactions are grouped by the subsystem or pathway that their identifiers have in BiGG, VMH, KEGG or MetaCyc, so a group may be only a fragment of its pathway.

- 2-Oxoglutarate + CoA + NAD+ → CO2 + NADH + Succinyl-CoA in the cytosol. 2-Oxogluterate dehydrogenase (EC 1.2.1.52, 2.3.1.61, 1.8.1.4, 1.2.4.2), encoded by sucA and sucB and lpdG. Rhea 27789, 27788; KEGG R08549; MetaNetX MNXR95655.
- ADP + Phosphate + Succinyl-CoA → ATP + CoA + Succinate in the cytosol. Succinyl-CoA synthetase (ADP-forming) (rev) (EC 6.2.1.5), encoded by sucC and sucD.
- Dihydrolipoamide + Succinyl-CoA → CoA + S Succinyldihydrolipoamide in the cytosol. Oxoglutarate dehydrogenase (dihydrolipoamide S-succinyltransferase) (rev) (EC 2.3.1.61), encoded by sucB.
- 2-Oxoglutarate + CO2 + NADPH → Isocitrate + NADP+ in the cytosol. Isocitrate dehydrogenase (NADP) (rev) (EC 1.1.1.42), encoded by idh or icd.
- Isocitrate → Cis-Aconitate + H2O in the cytosol. Aconitase (half-reaction B, Isocitrate hydro-lyase) (rev) (EC 4.2.1.3), encoded by acnB or acnA-I.
- Cis-Aconitate + H2O → Citrate in the cytosol. Aconitase (half-reaction A, Citrate hydro-lyase) (rev) (EC 4.2.1.3), encoded by acnA-I or acnB.
- Acetyl-CoA + H2O + Oxaloacetate → Citrate + CoA + H+ in the cytosol. Citrate synthase (EC 2.3.3.16, 2.3.3.1, 2.3.3.3), encoded by gltA. Rhea 16847, 16846; KEGG R00351; MetaNetX MNXR96920.
- L-Malate + Ubiquinone-8 → Oxaloacetate + Ubiquinol-8 in the cytosol. Malate dehydrogenase (ubiquinone 8 as acceptor), encoded by mqo-I or mqo-II or mqo-III. Rhea 29084, 29086; MetaNetX MNXR101440.
- H+ + NADH + Oxaloacetate → L-Malate + NAD+ in the cytosol. Malate dehydrogenase (rev) (EC 1.1.1.299, 1.1.1.37), encoded by mdh.
- L-Malate → Fumarate + H2O in the cytosol. Fumarase (rev) (EC 4.2.1.2), encoded by fumC-I or fumC-II or PP_0897.